Oxidative phosphorylation in Pseudomonas aeruginosa UCBPP-PA14
Subsystem of oxidative_stress_state (tracykuper/mimics), a genome-scale metabolic model of Pseudomonas aeruginosa UCBPP-PA14. It holds 5 reactions and 27 genes.

1. NADH dehydrogenase (ubiquinone-8 & 5 protons), EC 1.6.5.3
   NADH [default] + 5 H+ [default] + Ubiquinone-8 [default] => NAD [default] + Ubiquinol-8 [default] + 4 H+ [periplasm]
   Genes: nuoA and nuoB and nuoD and nuoE and nuoF and nuoG and nuoH and nuoI and nuoJ and nuoK and nuoL and nuoM and nuoN
   Note: *DDP 05/21/20 - moved extracellular hydrogen to periplasm to resolve ATP synthase loop; *JAB 04/16/14 - fixed ub8 ref; JAB 01/31/14 - switched reaction directionality to match MetaCyc

2. ATP synthase (four protons for one ATP), EC 3.6.3.14
   ADP [default] + Phosphate [default] + 4 H+ [periplasm] <=> H2O [default] + ATP [default] + 3 H+ [default]
   Genes: atpA and atpB and atpC and atpD and atpE and atpF and atpG and atpH and atpI
   Note: *DDP 05/21/20 - moved extracellular hydrogen to periplasm to resolve ATP synthase loop; *JAB 02/19/14 - removed PA1104 or PA1697 isozymes from ATP synthase operon

3. Inorganic diphosphatase, EC 3.6.1.1
   H2O + PPi => 2 Phosphate + H+  (default)
   Genes: ppa
   Note: *PY 06/11/14 Changed number of H+ in products from 2 to 1 to fix mass imbalance.

4. cytochrome-c reductase (ubiquinone), EC 1.10.2.2
   2 H+ [default] + 2 Cytochrome c3+ [default] + Ubiquinol-8 [default] <=> 2 Cytochrome c2+ [default] + Ubiquinone-8 [default] + 4 H+ [periplasm]
   Genes: PA14_57570 and PA14_57560 and PA14_57540
   Note: *DDP 05/21/20 - moved extracellular hydrogen to periplasm to resolve ATP synthase loop; *JAB 04/16/14 - fixed ub8 ref;

5. Ferrocytochrome-c:hydrogen-peroxide oxidoreductase, EC 1.11.1.5
   H2O2 + 2 H+ + 2 Cytochrome c2+ => 2 H2O + 2 Cytochrome c3+  (default)
   Genes: ccpR